Organism: Saccharomyces cerevisiae S288C
Source: YMDB

Proteins:
Probable 1-acyl-sn-glycerol-3-phosphate acyltransferase (SLC1, YDL052C, P33333); Glycerol-3-phosphate O-acyltransferase 1 (GPT1, YBL011W, P32784); Glycerol-3-phosphate O-acyltransferase 2 (GPT2, YKR067W, P36148); Lysophospholipid acyltransferase (ALE1, YOR175C, Q08548); CDP-diacylglycerol--glycerol-3-phosphate 3-phosphatidyltransferase (PGS1, YCL004W, P25578); Phosphatidate cytidylyltransferase (CDS1, YBR029C, P38221); Cardiolipin synthase (CRD1, YDL142C, Q07560); Lipase 5 (TGL5, YOR081C, Q12043); Lipase 4 (TGL4, YKR089C, P36165); Phosphatidylglycerophosphatase GEP4, mitochondrial (GEP4, YHR100C, P38812); Taz1p (N1NWI7); Cld1p (N1P9W4); Mitochondrial distribution and morphology protein 35 (MDM35, YKL053C-A, O60200); Mitochondrial distribution and morphology protein 10 (MDM10, YAL010C, P18409); Maintenance of mitochondrial morphology protein 1 (MMM1, YLL006W, P41800); Mitochondrial distribution and morphology protein 34 (MDM34, YGL219C, P53083); Phosphatidate cytidylyltransferase, mitochondrial (TAM41, YGR046W, P53230); Protein UPS1, mitochondrial (UPS1, YLR193C, Q05776); Lysophosphatidic acid:oleoyl-CoA acyltransferase 1 (LOA1, YPR139C, Q06508); Mitochondrial distribution and morphology protein 12 (MDM12, YOL009C, Q92328)

Metabolites:
Coenzyme A; Glycerol 3-phosphate; Pyrophosphate; LPA(16:0/0:0); Cytidine triphosphate; Palmityl-CoA; Dihydroxyacetone phosphate; Cytidine monophosphate; NADPH; NADP; hexadec-2-enoyl-CoA; palmitoyl-CoA; hydron; water; phosphate; PA(16:0/16:1(9Z)); CL(14:0/14:0/14:1(9Z)/28:1(9Z)); 1-MLCL(0:0/14:0/14:0/14:1(9Z)); 2-MLCL(14:0/14:0/14:1(9Z)/0:0); CDP-DG(14:0/14:0); CDP-DG(14:1(9Z)/28:1(9Z)); PA(14:0/14:0); PG(14:0/14:0); Glycerone phosphate; PGP(14:0/14:0)

Reactions of these enzymes among the pathway's metabolites:
1. PA(14:0/14:0) + hydron + Cytidine triphosphate => Pyrophosphate + CDP-DG(14:0/14:0); enzyme: Phosphatidate cytidylyltransferase (CDS1), Phosphatidate cytidylyltransferase, mitochondrial (TAM41)
2. CDP-DG(14:0/14:0) + Glycerol 3-phosphate => PGP(14:0/14:0) + hydron + Cytidine monophosphate; enzyme: CDP-diacylglycerol--glycerol-3-phosphate 3-phosphatidyltransferase (PGS1)
3. PGP(14:0/14:0) + water => phosphate + PG(14:0/14:0); enzyme: Phosphatidylglycerophosphatase GEP4, mitochondrial (GEP4)
4. PG(14:0/14:0) + CDP-DG(14:1(9Z)/28:1(9Z)) => Cytidine monophosphate + Hydrogen Ion + CL(14:0/14:0/14:1(9Z)/28:1(9Z)); enzyme: Cardiolipin synthase (CRD1)
5. CL(14:0/14:0/14:1(9Z)/28:1(9Z)) => 1-MLCL(0:0/14:0/14:0/14:1(9Z)); enzyme: Cld1p (N1P9W4)
6. 2-MLCL(14:0/14:0/14:1(9Z)/0:0) => CL(14:0/14:0/14:1(9Z)/28:1(9Z)); enzyme: Taz1p (N1NWI7)

Pathway: Cardiolipin Biosynthesis CL(14:0/14:0/14:1(9Z)/28:1(9Z)) (PW008125)